Glycine, serine and threonine metabolism - Brucella melitensis bv. 3 Ether
KEGG pathway bmee00260
Organism: Brucella melitensis bv. 3 Ether (Prokaryotes > Bacteria > Alphaproteobacteria > Brucella)
Genes are placed on KEGG's reference pathway by orthology. The organism may not use every step.
Class: Metabolism > Amino acid metabolism

Serine is derived from 3-phospho-D-glycerate, an intermediate of glycolysis, and glycine is derived from serine. Threonine is an essential amino acid, which animals cannot synthesize. In bacteria and plants, threonine is derived from aspartate.

## Threonine biosynthesis, aspartate => homoserine => threonine (module M00018, complete in this genome)
1) L-Aspartate => 4-Phospho-L-aspartate. ATP + L-Aspartate <=> ADP + 4-Phospho-L-aspartate (R00480, EC 2.7.2.4). Catalysed by aspartate kinase: DK62_1697.
2) 4-Phospho-L-aspartate => L-Aspartate 4-semialdehyde. L-Aspartate 4-semialdehyde + Orthophosphate + NADP+ <=> 4-Phospho-L-aspartate + NADPH + H+ (R02291, EC 1.2.1.11). Catalysed by aspartate-semialdehyde dehydrogenase: asd (DK62_2568).
3) L-Aspartate 4-semialdehyde <=> L-Homoserine. L-Homoserine + NAD+ <=> L-Aspartate 4-semialdehyde + NADH + H+ (R01773, EC 1.1.1.3). Catalysed by homoserine dehydrogenase: DK62_154. Alternatively: L-Homoserine + NADP+ <=> L-Aspartate 4-semialdehyde + NADPH + H+ (R01775, EC 1.1.1.3). Catalysed by homoserine dehydrogenase: DK62_154.
4) L-Homoserine => O-Phospho-L-homoserine. ATP + L-Homoserine <=> ADP + O-Phospho-L-homoserine (R01771, EC 2.7.1.39). Catalysed by homoserine kinase type II: thrB (DK62_925).
5) O-Phospho-L-homoserine => L-Threonine. O-Phospho-L-homoserine + H2O <=> L-Threonine + Orthophosphate (R01466, EC 4.2.3.1). Catalysed by threonine synthase: thrC (DK62_917).

## Serine biosynthesis, glycerate-3P => serine (module M00020, complete in this genome)
1) 3-Phospho-D-glycerate <=> 3-Phosphonooxypyruvate. 3-Phospho-D-glycerate + NAD+ <=> 3-Phosphonooxypyruvate + NADH + H+ (R01513, EC 1.1.1.95). Catalysed by D-3-phosphoglycerate dehydrogenase / 2-oxoglutarate reductase: serA (DK62_1861), DK62_2971.
2) 3-Phosphonooxypyruvate <=> O-Phospho-L-serine. O-Phospho-L-serine + 2-Oxoglutarate <=> 3-Phosphonooxypyruvate + L-Glutamate (R04173, EC 2.6.1.52). Catalysed by phosphoserine aminotransferase: DK62_1860.
3) O-Phospho-L-serine => L-Serine. O-Phospho-L-serine + H2O <=> L-Serine + Orthophosphate (R00582, EC 3.1.3.3). Catalysed by phosphoserine phosphatase: serB (DK62_46).

## Glycine cleavage system (module M00621, complete in this genome)
1) Glycine + Lipoylprotein <=> [Protein]-S8-aminomethyldihydrolipoyllysine + CO2 (R03425, EC 1.4.4.2). Catalysed by glycine cleavage system P protein (glycine dehydrogenase): gcvP (DK62_2717).
2) [Protein]-S8-aminomethyldihydrolipoyllysine + Tetrahydrofolate <=> Dihydrolipoylprotein + 5,10-Methylenetetrahydrofolate + Ammonia (R04125, EC 2.1.2.10). Catalysed by glycine cleavage system T protein (aminomethyltransferase): gcvT (DK62_2715).
3) Dihydrolipoylprotein => Lipoylprotein. Dihydrolipoylprotein + NAD+ <=> Lipoylprotein + NADH + H+ (R03815, EC 1.8.1.4). Catalysed by dihydrolipoyl dehydrogenase: lpdA (DK62_1654), lpdA (DK62_2904), lpdA (DK62_297).
4) From the substrate of step 2: Glycine + Tetrahydrofolate => Ammonia + 5,10-Methylenetetrahydrofolate. Glycine + Tetrahydrofolate + NAD+ <=> 5,10-Methylenetetrahydrofolate + Ammonia + CO2 + NADH + H+ (R01221, EC 1.4.1.27). Catalysed by glycine cleavage system P protein (glycine dehydrogenase): gcvP; dihydrolipoyl dehydrogenase: lpdA; glycine cleavage system T protein (aminomethyltransferase): gcvT; glycine cleavage system H protein: gcvH (DK62_2716).

## Betaine degradation, bacteria, betaine => pyruvate (module M00975, partly present)
1) Betaine => N,N-Dimethylglycine. Betaine + NADH + H+ + Oxygen <=> N,N-Dimethylglycine + NAD+ + Formaldehyde + H2O (R13016, EC 1.14.13.251). Catalysed by glycine betaine monooxygenase A: DK62_2070; glycine betaine monooxygenase B: DK62_2069.
2) N,N-Dimethylglycine => Sarcosine. Reaction R01564 or R01565 or R13028. No gene is listed for this step.
3) Sarcosine => Glycine. Sarcosine + H2O + Oxygen <=> Glycine + Formaldehyde + Hydrogen peroxide (R00610, EC 1.5.3.1). Catalysed by sarcosine oxidase, subunit beta: DK62_1187; sarcosine oxidase, subunit delta: soxD (DK62_1186); sarcosine oxidase, subunit gamma: DK62_1182. Alternatively: Sarcosine + Tetrahydrofolate + Oxygen <=> Glycine + 5,10-Methylenetetrahydrofolate + Hydrogen peroxide (R12967, EC 1.5.3.24). Catalysed by sarcosine oxidase, subunit beta: DK62_1187; sarcosine oxidase, subunit delta: soxD; sarcosine oxidase, subunit gamma: DK62_1182.
4) Glycine <=> L-Serine. 5,10-Methylenetetrahydrofolate + Glycine + H2O <=> Tetrahydrofolate + L-Serine (R00945, EC 2.1.2.1). Catalysed by glycine hydroxymethyltransferase: DK62_643.
5) L-Serine => Pyruvate. L-Serine <=> Pyruvate + Ammonia (R00220, EC 4.3.1.17). Catalysed by L-serine dehydratase: DK62_249.

## Further reactions
* Betaine aldehyde => Betaine. Betaine aldehyde + NAD+ + H2O <=> Betaine + NADH + 2 H+ (R02565, EC 1.2.1.8). Catalysed by betaine-aldehyde dehydrogenase: betB (DK62_853).
* Betaine aldehyde => Betaine. Betaine aldehyde + NADP+ + H2O <=> Betaine + NADPH + 2 H+ (R02566, EC 1.2.1.8). Catalysed by betaine-aldehyde dehydrogenase: betB.
* L-Threonine <=> Glycine. L-Threonine <=> Glycine + Acetaldehyde (R00751, EC 4.1.2.48). Catalysed by threonine aldolase: psald (DK62_2198).
* Glycine => 5-Aminolevulinate. Succinyl-CoA + Glycine <=> 5-Aminolevulinate + CoA + CO2 (R00830, EC 2.3.1.37). Catalysed by 5-aminolevulinate synthase: hemA (DK62_1065).
* Glycine <=> L-Allothreonine. L-Allothreonine <=> Glycine + Acetaldehyde (R06171, EC 4.1.2.48). Catalysed by threonine aldolase: psald.
* L-Serine => Phosphatidylserine. CDP-diacylglycerol + L-Serine <=> CMP + Phosphatidylserine (R01800, EC 2.7.8.8). Catalysed by CDP-diacylglycerol---serine O-phosphatidyltransferase: pssA (DK62_954).
* L-Serine => L-Tryptophan. L-Serine + Indoleglycerol phosphate <=> L-Tryptophan + D-Glyceraldehyde 3-phosphate + H2O (R02722, EC 4.2.1.20). Catalysed by tryptophan synthase alpha chain: trpA (DK62_1476); tryptophan synthase beta chain: trpB (DK62_1474).
* D-Glycerate <=> Hydroxypyruvate. D-Glycerate + NAD+ <=> Hydroxypyruvate + NADH + H+ (R01388, EC 1.1.1.81). Catalysed by glyoxylate/hydroxypyruvate reductase: DK62_1397.
* D-Glycerate <=> Hydroxypyruvate. D-Glycerate + NADP+ <=> Hydroxypyruvate + NADPH + H+ (R01392, EC 1.1.1.79, 1.1.1.81). Catalysed by glyoxylate/hydroxypyruvate reductase: DK62_1397.
* D-Glycerate => 2-Phospho-D-glycerate. D-Glycerate + ATP <=> 2-Phospho-D-glycerate + ADP (R08572, EC 2.7.1.165). Catalysed by glycerate 2-kinase: DK62_1031.
* 2-Phospho-D-glycerate <=> 3-Phospho-D-glycerate (R01518, EC 5.4.2.11). Catalysed by 2,3-bisphosphoglycerate-dependent phosphoglycerate mutase: gpm1 (DK62_2405).

## Modules complete in this genome
* Serine biosynthesis, glycerate-3P => serine (M00020)
* Threonine biosynthesis, aspartate => homoserine => threonine (M00018)
* Glycine cleavage system (M00621)
